De Novo Triacylglycerol Biosynthesis TG(18:3(9Z,12Z,15Z)/16:0/22:5(7Z,10Z,13Z,16Z,19Z)) (SMP0025639, PW026514)

Organism: Homo sapiens
Category: Metabolite Pathway / Metabolic

Description:
A triglyceride (TG, triacylglycerol, TAG, or triacylglyceride) is an ester derived from glycerol and three fatty acids. Triglycerides are the main constituents of body fat in humans and other animals, as well as vegetable fat. They are also present in the blood to enable the bidirectional transference of adipose fat and blood glucose from the liver, and are a major component of human skin oils. (Wikipedia) De novo biosynthesis of triglycerides is also known as the phosphatidic acid pathway, and it is mainly associated with the liver and adipose tissue. All membrane-localized enzymes are coloured dark green in the image. First, dihydroxyacetone phosphate (or glycerone phosphate) from glycolysis is used by the cytosolic enzyme glycerol-3-phosphate dehydrogenase [NAD(+)] to synthesize sn-glycerol 3-phosphate. Second, the mitochondrial outer membrane enzyme glycerol-3-phosphate acyltransferase esterifies an acyl-group to the sn-1 position of sn-glycerol 3-phosphate to form 1-acyl-sn-glycerol 3-phosphate (lysophosphatidic acid or LPA). The next three steps are localized to the endoplasmic reticulum membrane. The enzyme 1-acyl-sn-glycerol-3-phosphate acyltransferase converts LPA into phosphatidic acid (1,2-diacyl-sn-glycerol 3-phosphate) by esterifying an acyl-group to the sn-2 position of the glycerol backbone. Next, magnesium-dependent phosphatidate phosphatase catalyzes the conversion of phosphatidic acid into diacylglycerol. Last, the enzyme diacylglycerol O-acyltransferase synthesizes triacylglycerol from diacylglycerol and a fatty acyl-CoA.

Reactions and transport:
1. NADH + Dihydroxyacetone phosphate + Hydrogen Ion => NAD + Glycerol 3-phosphate; enzyme: Glycerol-3-phosphate dehydrogenase [NAD(+)], cytoplasmic (GPD1)
2. alpha-Linolenoyl-CoA + Glycerol 3-phosphate => Coenzyme A + LPA(18:3(9Z,12Z,15Z)/0:0); enzyme: Glycerol-3-phosphate acyltransferase 1, mitochondrial (GPAM)
3. Palmityl-CoA + LPA(18:3(9Z,12Z,15Z)/0:0) => Coenzyme A + PA(18:3(9Z,12Z,15Z)/16:0); enzyme: 1-acyl-sn-glycerol-3-phosphate acyltransferase alpha (AGPAT1)
4. Water + PA(18:3(9Z,12Z,15Z)/16:0) => DG(18:3(9Z,12Z,15Z)/16:0/0:0) + Phosphate; enzyme: Phosphatidate phosphatase LPIN1 (LPIN1)
5. Clupanodonoyl-CoA + DG(18:3(9Z,12Z,15Z)/16:0/0:0) => Coenzyme A + TG(18:3(9Z,12Z,15Z)/16:0/22:5(7Z,10Z,13Z,16Z,19Z)); enzyme: Diacylglycerol O-acyltransferase 1 (DGAT1)

Linked pathways:
Glycolysis via Dihydroxyacetone phosphate

Proteins:
Glycerol-3-phosphate acyltransferase 1, mitochondrial (GPAM, Q9HCL2); Glycerol-3-phosphate dehydrogenase [NAD(+)], cytoplasmic (GPD1, P21695); 1-acyl-sn-glycerol-3-phosphate acyltransferase alpha (AGPAT1, Q99943); Diacylglycerol O-acyltransferase 1 (DGAT1, O75907); Phosphatidate phosphatase LPIN1 (LPIN1, Q14693)

Metabolites:
Clupanodonoyl-CoA; Coenzyme A; DG(18:3(9Z,12Z,15Z)/16:0/0:0); Dihydroxyacetone phosphate; Glycerol 3-phosphate; Hydrogen Ion; LPA(18:3(9Z,12Z,15Z)/0:0); NAD; NADH; PA(18:3(9Z,12Z,15Z)/16:0); Palmityl-CoA; Phosphate; TG(18:3(9Z,12Z,15Z)/16:0/22:5(7Z,10Z,13Z,16Z,19Z)); Water; alpha-Linolenoyl-CoA

References:
PMID 18238778, PMID 21873652, PMID 16214399, PMID 8944226, PMID 24549054, PMID 7772607, PMID 14702039, PMID 17974005